Cardiolipin Biosynthesis CL(18:1(9Z)/18:1(11Z)/18:1(9Z)/22:5(7Z,10Z,13Z,16Z,19Z)) (SMP0094459, PW095480)

Organism: Rattus norvegicus
Category: Metabolic

Summary
Cardiolipin (CL) is an important component of the inner mitochondrial membrane where it constitutes about 20% of the total lipid composition. It is essential for the optimal function of numerous enzymes that are involved in mitochondrial energy metabolism (Wikipedia). Cardiolipin biosynthesis occurs mainly in the mitochondria, but there also exists an alternative synthesis route for CDP-diacylglycerol that takes place in the endoplasmic reticulum. This second route may supplement this pathway. All membrane-localized enzymes are coloured dark green in the image. First, dihydroxyacetone phosphate (or glycerone phosphate) from glycolysis is used by the cytosolic enzyme glycerol-3-phosphate dehydrogenase [NAD(+)] to synthesize sn-glycerol 3-phosphate. Second, the mitochondrial outer membrane enzyme glycerol-3-phosphate acyltransferase esterifies an acyl-group to the sn-1 position of sn-glycerol 3-phosphate to form 1-acyl-sn-glycerol 3-phosphate (lysophosphatidic acid or LPA). Third, the enzyme 1-acyl-sn-glycerol-3-phosphate acyltransferase converts LPA into phosphatidic acid (PA or 1,2-diacyl-sn-glycerol 3-phosphate) by esterifying an acyl-group to the sn-2 position of the glycerol backbone. PA is then transferred to the inner mitochondrial membrane to continue cardiolipin synthesis. Fourth, magnesium-dependent phosphatidate cytidylyltransferase catalyzes the conversion of PA into CDP-diacylglycerol. Fifth, CDP-diacylglycerol--glycerol-3-phosphate 3-phosphatidyltransferase synthesizes phosphatidylglycerophosphate (PGP). Sixth, phosphatidylglycerophosphatase and protein-tyrosine phosphatase dephosphorylates PGP to form phosphatidylglycerol (PG). Last, cardiolipin synthase catalyzes the synthesis of cardiolipin by transferring a phosphatidyl group from a second CDP-diacylglycerol to PG. It requires a divalent metal cation cofactor.

Steps
1. NADH + Dihydroxyacetone phosphate + Hydrogen Ion => NAD + Glycerol 3-phosphate; enzyme: Glycerol-3-phosphate dehydrogenase [NAD(+)], cytoplasmic (Gpd1l)
2. Oleoyl-CoA + Glycerol 3-phosphate => Coenzyme A + LPA(18:1(9Z)/0:0); enzyme: Glycerol-3-phosphate acyltransferase 2, mitochondrial (Gpat2)
3. LPA(18:1(9Z)/0:0) + cis-Vaccenoyl-CoA => Coenzyme A + PA(18:1(9Z)/18:1(11Z)); enzyme: 1-acylglycerol-3-phosphate O-acyltransferase 1
4. Transport: PA(18:1(9Z)/18:1(11Z)) [Mitochondrial Outer Membrane] => PA(18:1(9Z)/18:1(11Z)) [Mitochondrial Inner Membrane]
5. Cytidine triphosphate + PA(18:1(9Z)/18:1(11Z)) => CDP-DG(18:1(9Z)/18:1(11Z)) + Pyrophosphate; enzyme: Phosphatidate cytidylyltransferase (Cds2); EC 2.7.7.41
6. CDP-DG(18:1(9Z)/18:1(11Z)) + Glycerol 3-phosphate => Cytidine monophosphate + PGP(18:1(9Z)/18:1(11Z)); enzyme: CDP-diacylglycerol--glycerol-3-phosphate 3-phosphatidyltransferase (Pgs1); EC 2.7.8.5
7. Water + PGP(18:1(9Z)/18:1(11Z)) => PG(18:1(9Z)/18:1(11Z)) + Phosphate; enzyme: Phosphatidylglycerophosphatase and protein-tyrosine phosphatase 1 (Ptpmt1)
8. PG(18:1(9Z)/18:1(11Z)) + CDP-DG(18:1(9Z)/22:5(7Z,10Z,13Z,16Z,19Z)) => Cytidine monophosphate + CL(18:1(9Z)/18:1(11Z)/18:1(9Z)/22:5(7Z,10Z,13Z,16Z,19Z)); enzyme: Cardiolipin synthase (CMP-forming) (Crls1)

Linked pathways
Glycolysis via Dihydroxyacetone phosphate

Proteins
Phosphatidate cytidylyltransferase (Cds2, G3V8W2); Phosphatidylglycerophosphatase and protein-tyrosine phosphatase 1 (Ptpmt1, G3V7B6); CDP-diacylglycerol--glycerol-3-phosphate 3-phosphatidyltransferase (Pgs1, D4A5W8); Cardiolipin synthase (CMP-forming) (Crls1, Q5U2V5); Glycerol-3-phosphate dehydrogenase [NAD(+)] (Gpd1l, D3ZAP9); Glycerol-3-phosphate acyltransferase 2, mitochondrial (Gpat2, D3ZI76); 1-acylglycerol-3-phosphate O-acyltransferase 1

Metabolites
CDP-DG(18:1(9Z)/18:1(11Z)); CDP-DG(18:1(9Z)/22:5(7Z,10Z,13Z,16Z,19Z)); CL(18:1(9Z)/18:1(11Z)/18:1(9Z)/22:5(7Z,10Z,13Z,16Z,19Z)); Coenzyme A; Cytidine monophosphate; Cytidine triphosphate; Dihydroxyacetone phosphate; Glycerol 3-phosphate; Hydrogen Ion; LPA(18:1(9Z)/0:0); NAD; NADH; Oleoyl-CoA; PA(18:1(9Z)/18:1(11Z)); PG(18:1(9Z)/18:1(11Z)); PGP(18:1(9Z)/18:1(11Z)); Phosphate; Pyrophosphate; Water; cis-Vaccenoyl-CoA